One subsystem of AGORA2 Staphylococcus epidermidis NIHLM088, a genome-scale metabolic model of Staphylococcus epidermidis NIHLM088, version 2.01: 27 reactions and 42 genes.

1. aldehyde dehydrogenase (aminoacetaldehyde, nad[c]), EC 1.2.1.3
   Aminoacetaldehyde + H2O + NAD+ <=> Glycine + 2 H+ + NADH  (cytosol)
   Genes: HMPREF9994_RS02270 or EQW00_RS02325 or WP_002494628.1 or aldA or HMPREF9994_RS03840 or EQW00_RS04095

2. acetoin dehydrogenase, EC 1.1.1.5
   (R)-Acetoin + NAD+ => Diacetyl + H+ + NADH  (cytosol)
   Genes: HMPREF9994_RS03185

3. (R)-Acetoin racemase
   (R)-Acetoin <=> (S)-Acetoin  (cytosol)
   Genes: rpe or HMPREF9994_RS08660

4. 2-Oxogluterate synthase, EC 1.2.4.2, 1.8.1.4, 2.3.1.61
   CO2 + NADH + Succinyl-CoA => 2-Oxoglutarate + CoA + NAD+  (cytosol)
   Genes: HMPREF9994_RS07715 or HMPREF9994_RS07720

5. alcohol dehydrogenase (glycerol), EC 1.1.1.1
   D-Glyceraldehyde + H+ + NADH <=> Glycerol + NAD+  (cytosol)
   Genes: HMPREF9994_RS01285 or HMPREF9994_RS10170 or EQW00_RS02195

6. Dihydroxyacetone phosphotransferase, EC 2.7.1.121
   glycerone + Phosphoenolpyruvate => Dihydroxyacetone phosphate + Pyruvate  (cytosol)
   Genes: HMPREF9994_RS04990 or HMPREF9994_RS04990 or HMPREF9994_RS04995 or HMPREF9994_RS05000

7. 2-aceto-2-hydroxybutanoate synthase, EC 2.2.1.6
   2-Oxobutanoate + H+ + Pyruvate => (S)-2-Aceto-2-hydroxybutanoate + CO2  (cytosol)
   Genes: alsS or EQW00_RS04440

8. D-Lactate Dehydrogenase, EC 1.1.1.28
   D-lactate + NAD+ <=> H+ + NADH + Pyruvate  (cytosol)
   Genes: (HMPREF9994_RS05480 or HMPREF9994_RS05690) or (HMPREF9994_RS05690 or HMPREF9994_RS05480)

9. pyruvate formate lyase, EC 2.3.1.54
   CoA + Pyruvate => Acetyl-CoA + Formate  (cytosol)
   Genes: HMPREF9994_RS05100

10. acetaldehyde dehydrogenase (acetylating), EC 1.2.1.10
   Acetaldehyde + CoA + NAD+ <=> Acetyl-CoA + H+ + NADH  (cytosol)
   Genes: HMPREF9994_RS01285

11. Acetyl-CoA:carbon-dioxide ligase (ADP-forming), EC 6.4.1.2
   Acetyl-CoA + Carboxybiotin-carboxyl-carrier protein => Holocarboxylase (biotin covalent bound to Lys residue of apoC) + Malonyl-CoA  (cytosol)
   Genes: HMPREF9994_RS06495 and HMPREF9994_RS06500

12. phosphotransacetylase, EC 2.3.1.8
   Acetyl-CoA + phosphate <=> Acetyl phosphate + CoA  (cytosol)
   Genes: pta or HMPREF9994_RS10250

13. acetate kinase, EC 2.7.2.1
   Acetate + ATP <=> Acetyl phosphate + ADP  (cytosol)
   Genes: EQW00_RS05755 or HMPREF9994_RS02060

14. acylphosphatase (2), EC 3.6.1.7
   Acetyl phosphate + H2O => Acetate + H+ + phosphate  (cytosol)
   Genes: HMPREF9994_RS07765

15. Pyrophosphate:acetate phosphotransferase
   Acetate + Diphosphate => Acetyl phosphate + phosphate  (cytosol)
   Genes: HMPREF9994_RS05035

16. pyruvate oxidase, EC 1.2.2.2
   H2O + Pyruvate + Ubiquinone-8 => Acetate + CO2 + Ubiquinol-8  (cytosol)
   Genes: HMPREF9994_RS05570 or HMPREF9994_RS05570

17. pyruvate decarboxylase, EC 4.1.1.1
   H+ + Pyruvate => Acetaldehyde + CO2  (cytosol)
   Genes: (EQW00_RS01655 or HMPREF9994_RS03245) or (HMPREF9994_RS03245 or EQW00_RS01655)

18. pyruvate oxidase, EC 1.2.3.3
   H+ + O2 + phosphate + Pyruvate => Acetyl phosphate + CO2 + Hydrogen peroxide  (cytosol)
   Genes: EQW00_RS02175

19. Hydroxyacylglutathione Hydrolase, EC 3.1.2.6
   H2O + (R)-S-lactoylglutathionate(1-) => Reduced glutathione + H+ + D-lactate  (cytosol)
   Genes: HMPREF9994_RS07140 or EQW00_RS06525

20. D-Lactate dehydrogenase irreversible, EC 1.1.2.4, 1.1.2.5
   2 Ferricytochrome c + D-lactate => 2 Ferrocytochrome C + 2 H+ + Pyruvate  (cytosol)
   Genes: HMPREF9994_RS05480 or HMPREF9994_RS05690

21. D-lactate dehydrogenase, EC 1.1.2.4
   D-lactate + Ubiquinone-8 => Pyruvate + Ubiquinol-8  (cytosol)
   Genes: HMPREF9994_RS05480 or HMPREF9994_RS05690

22. Lactaldehyde Dehydrogenase, EC 1.2.1.22
   H2O + (S)-lactaldehyde + NAD+ => 2 H+ + L-lactate + NADH  (cytosol)
   Genes: HMPREF9994_RS05700 or HMPREF9994_RS05715

23. S lactate acetaldehyde lyase formate forming
   L-lactate => Acetaldehyde + Formate  (cytosol)
   Genes: HMPREF9994_RS02195

24. L-Lactate dehydrogenase, irreversible
   2 Ferricytochrome c + L-lactate => 2 Ferrocytochrome C + 2 H+ + Pyruvate  (cytosol)
   Genes: EQW00_RS01975 or HMPREF9994_RS00330

25. L-Lactate dehydrogenase (ubiquinone), EC 1.1.2.3
   L-lactate + Ubiquinone-8 => Pyruvate + Ubiquinol-8  (cytosol)
   Genes: EQW00_RS01975 or HMPREF9994_RS00330

26. L-Lactate dehydrogenase (menaquinone), EC 1.1.2.3
   L-lactate + Menaquinone 8 => Menaquinol 8 + Pyruvate  (cytosol)
   Genes: EQW00_RS01975 or HMPREF9994_RS00330

27. Malic Enzyme (NADP), EC 1.1.1.40
   L-malate + NADP+ => CO2 + NADPH + Pyruvate  (cytosol)
   Genes: HMPREF9994_RS06490

Genes: HMPREF9994_RS02270, EQW00_RS02325, WP_002494628.1, aldA, HMPREF9994_RS03840, EQW00_RS04095, HMPREF9994_RS01285, HMPREF9994_RS06495, HMPREF9994_RS06500, alsS, EQW00_RS04440, EQW00_RS05755, HMPREF9994_RS02060, HMPREF9994_RS03185, rpe, HMPREF9994_RS08660, HMPREF9994_RS07765, HMPREF9994_RS07715, HMPREF9994_RS07720, HMPREF9994_RS10170, EQW00_RS02195, HMPREF9994_RS04990, HMPREF9994_RS04995, HMPREF9994_RS05000, HMPREF9994_RS05480, HMPREF9994_RS05690, HMPREF9994_RS07140, EQW00_RS06525, HMPREF9994_RS02195, HMPREF9994_RS05700, HMPREF9994_RS05715, EQW00_RS01975, HMPREF9994_RS00330, HMPREF9994_RS06490, HMPREF9994_RS05100, HMPREF9994_RS05570, HMPREF9994_RS05035, pta, HMPREF9994_RS10250, EQW00_RS01655, HMPREF9994_RS03245, EQW00_RS02175

Subsystem: Pyruvate metabolism